# Thiamine metabolism - Legionella pneumophila subsp. pneumophila Philadelphia 1 (serogroup 1)
KEGG pathway lpn00730
Organism: Legionella pneumophila subsp. pneumophila Philadelphia 1 (serogroup 1) (Prokaryotes > Bacteria > other Gammaproteobacteria > Legionella)
Genes are placed on KEGG's reference pathway by orthology. The organism may not use every step.
Class: Metabolism > Metabolism of cofactors and vitamins

Thiamine salvage pathway, HMP/HET => TMP (module M00899, partly present):
1. 5-(2-Hydroxyethyl)-4-methylthiazole => 4-Methyl-5-(2-phosphooxyethyl)thiazole. Reaction R04448. No gene is listed for this step.
2. New starting compound: 4-Amino-5-hydroxymethyl-2-methylpyrimidine => 4-Amino-2-methyl-5-(phosphooxymethyl)pyrimidine. ATP + 4-Amino-5-hydroxymethyl-2-methylpyrimidine <=> ADP + 4-Amino-2-methyl-5-(phosphooxymethyl)pyrimidine (R03471, EC 2.7.1.49). Catalysed by hydroxymethylpyrimidine kinase / phosphomethylpyrimidine kinase / thiamine-phosphate diphosphorylase: thiDE (lpg1568).
3. 4-Amino-2-methyl-5-(phosphooxymethyl)pyrimidine => 4-Amino-5-hydroxymethyl-2-methylpyrimidine diphosphate. ATP + 4-Amino-2-methyl-5-(phosphooxymethyl)pyrimidine <=> ADP + 4-Amino-5-hydroxymethyl-2-methylpyrimidine diphosphate (R04509, EC 2.7.4.7). Catalysed by hydroxymethylpyrimidine kinase / phosphomethylpyrimidine kinase / thiamine-phosphate diphosphorylase: thiDE.
4. 4-Amino-5-hydroxymethyl-2-methylpyrimidine diphosphate + 4-Methyl-5-(2-phosphooxyethyl)thiazole => Thiamin monophosphate. 4-Amino-5-hydroxymethyl-2-methylpyrimidine diphosphate + 4-Methyl-5-(2-phosphooxyethyl)thiazole <=> Diphosphate + Thiamin monophosphate (R03223, EC 2.5.1.3). Catalysed by hydroxymethylpyrimidine kinase / phosphomethylpyrimidine kinase / thiamine-phosphate diphosphorylase: thiDE.

Further reactions:
- 1-Deoxy-D-xylulose 5-phosphate + Iminoglycine + Thiocarboxy-[sulfur-carrier protein] => 2-[(2R,5Z)-2-Carboxy-4-methylthiazol-5(2H)-ylidene]ethyl phosphate. 1-Deoxy-D-xylulose 5-phosphate + Iminoglycine + Thiocarboxy-[sulfur-carrier protein] <=> 2-[(2R,5Z)-2-Carboxy-4-methylthiazol-5(2H)-ylidene]ethyl phosphate + Sulfur-carrier protein + 2 H2O (R10247, EC 2.8.1.10). Catalysed by thiazole synthase: thiG (lpg1567).
- 4-Amino-5-hydroxymethyl-2-methylpyrimidine diphosphate + 2-(2-Carboxy-4-methylthiazol-5-yl)ethyl phosphate => Thiamin monophosphate. 4-Amino-5-hydroxymethyl-2-methylpyrimidine diphosphate + 2-(2-Carboxy-4-methylthiazol-5-yl)ethyl phosphate <=> Thiamin monophosphate + Diphosphate + CO2 (R10712, EC 2.5.1.3). Catalysed by hydroxymethylpyrimidine kinase / phosphomethylpyrimidine kinase / thiamine-phosphate diphosphorylase: thiDE.
- Thiamin monophosphate => Thiamin diphosphate. ATP + Thiamin monophosphate <=> ADP + Thiamin diphosphate (R00617, EC 2.7.4.16). Catalysed by thiamine-monophosphate kinase: thiL (lpg0728).
- Glycine => Iminoglycine. Glycine + Oxygen <=> Iminoglycine + Hydrogen peroxide (R07463, EC 1.4.3.19). Catalysed by glycine oxidase: lpg1566.
- Thiamin monophosphate => Thiamine. Thiamin monophosphate + H2O <=> Thiamine + Orthophosphate (R02135, EC 3.1.3.100). Catalysed by ribosome biogenesis GTPase / thiamine phosphate phosphatase: lpg2743.
- Thiamine => Thiamin diphosphate. ATP + Thiamine <=> AMP + Thiamin diphosphate (R00619, EC 2.7.6.2). Catalysed by thiamine pyrophosphokinase: lpg2497.
- Thiamin diphosphate => Thiamin monophosphate. Thiamin diphosphate + H2O <=> Thiamin monophosphate + Orthophosphate (R00615, EC 3.6.1.-). Catalysed by ribosome biogenesis GTPase / thiamine phosphate phosphatase: lpg2743.
- Thiamin diphosphate => Thiamin triphosphate. Thiamin diphosphate + ADP <=> Thiamin triphosphate + AMP (R11319, EC 2.7.4.3). Catalysed by adenylate kinase: adk (lpg1411).
- [Enzyme]-cysteine + L-Cysteine => [Enzyme]-S-sulfanylcysteine. [Enzyme]-cysteine + L-Cysteine <=> [Enzyme]-S-sulfanylcysteine + L-Alanine (R07460, EC 2.8.1.7). Catalysed by cysteine desulfurase: iscS (lpg1746).
